Lactobacillus plantarum strain ATCC 8014 (Tjmoutinho/Lactobacillus): Phenylalanine metabolism
Organism: Lactiplantibacillus plantarum
3 reactions and 4 genes.
The model file names no subsystems; reactions are grouped by the subsystem or pathway that their identifiers have in BiGG, VMH, KEGG or MetaCyc, so a group may be only a fragment of its pathway.

1. 2-phenylacetamide amidohydrolase (rxn01843_c), EC 3.5.1.4
   H2O + H+ + 2-Phenylacetamide <-> NH3 + PACT  (cytosol)
   Genes: 1590_._586_._peg_._367

2. acetaldehyde:NAD+ oxidoreductase (CoA-acetylating) (rxn00171_c), EC 1.2.1.10
   NAD + CoA + Acetaldehyde <-> NADH + Acetyl-CoA + H+  (cytosol)
   Genes: 1590_._586_._peg_._1872 or 1590_._586_._peg_._288

3. L-Phenylalanine:2-oxoglutarate aminotransferase (rxn00493_c), EC 2.6.1.1, 2.6.1.5, 2.6.1.57
   2-Oxoglutarate + L-Phenylalanine <-> L-Glutamate + Phenylpyruvate  (cytosol)
   Genes: 1590_._586_._peg_._912

Genes: 1590_._586_._peg_._367, 1590_._586_._peg_._1872, 1590_._586_._peg_._288, 1590_._586_._peg_._912